Path2Models BMID000000142502: Tyrosine metabolism
Organism: Staphylococcus aureus subsp. aureus (strain ED133)
4 reactions and 4 genes.
The model assigns no subsystems; reactions are grouped by the KEGG pathway of their KEGG reaction, so a group may be only a fragment of its pathway. Arrows are two-way because the pipeline did not curate directions.

- 3,4-dihydroxyphenylethyleneglycol + NAD(+) <-> H(+) + NADH(2-) + 3,4-dihydroxymandelaldehyde in the intracellular. 3,4-dihydroxyphenylethyleneglycol:NAD+ oxidoreductase (EC 1.1.1.1), encoded by SAOV_0095 or SAOV_0640.
- 2-oxoglutarate + L-tyrosine zwitterion <-> 3-(4-hydroxyphenyl)pyruvate + L-glutamate in the intracellular. L-tyrosine:2-oxoglutarate aminotransferase (EC 2.6.1.1, 2.6.1.5, 2.6.1.57, 2.6.1.9), encoded by SAOV_0758 or SAOV_2728c.
- H(+) + H2O + dioxygen + L-tyrosine zwitterion <-> H(+) + NH4(+) + 3-(4-hydroxyphenyl)pyruvate + hydrogen peroxide in the intracellular. L-Tyrosine:oxygen oxidoreductase (deaminating) (EC 1.4.3.2), encoded by SAOV_0758 or SAOV_2728c.
- pyruvate + L-tyrosine zwitterion <-> 3-(4-hydroxyphenyl)pyruvate + L-alanine zwitterion in the intracellular. L-tyrosine:pyruvate aminotransferase (EC 2.6.1.58), encoded by SAOV_0758 or SAOV_2728c.

Genes: SAOV_0095, SAOV_0640, SAOV_0758, SAOV_2728c